SRR9219963.asm1 (Gibbons-Lab/2021_microbiome_course_data): Terpenoid backbone biosynthesis
Organism: an organism or community that the file does not name
3 reactions and 2 genes.
The model file names no subsystems; reactions are grouped by the subsystem or pathway that their identifiers have in BiGG, VMH, KEGG or MetaCyc, so a group may be only a fragment of its pathway.

1. Geranylgeranyltranstransferase (GGTT), EC 2.5.1.81
   Geranylgeranyl diphosphate + Isopentenyl diphosphate → All trans Pentaprenyl diphosphate + Diphosphate  (cytosol)
   Genes: k141_142_36 or k141_181_17

2. Trans pentaprenyltranstransferase (PPTT), EC 2.5.1.-
   Isopentenyl diphosphate + All trans Pentaprenyl diphosphate → All trans Hexaprenyl diphosphate + Diphosphate  (cytosol)
   Genes: k141_181_17

3. MECDPDH4E
   2-C-methyl-D-erythritol 2,4-cyclodiphosphate + Reduced ferredoxin + H+ ⇌ Oxidized ferredoxin + 1-hydroxy-2-methyl-2-(E)-butenyl 4-diphosphate + H2O  (cytosol)